mono-trans, poly-cis decaprenyl phosphate biosynthesis in Diaphorobacter nitroreducens
Subsystem of Diaphorobacter-nitroreducens (paromita98/RECONSTRUCTION-OF-GENOME-SCALE-METABOLIC-MODEL), a genome-scale metabolic model of Diaphorobacter nitroreducens. It holds 5 reactions.

reaction | equation | compartment | EC | gene rule | PMID
rxn00830_c0: Isopentenyl-diphosphate delta3-delta2-isomerase | Isopentenyldiphosphate ⇌ DMAPP | cytosol | 5.3.3.2 | - | -
rxn01213_c0: Dimethylallyl-diphosphate:isopentenyl-diphosphate | Isopentenyldiphosphate + DMAPP ⇌ PPi + H+ + Geranyldiphosphate | cytosol | 2.5.1.1 | - | -
rxn14126_c0: Z-farnesyl diphosphate synthase | H+ + Isopentenyldiphosphate + Geranyldiphosphate → PPi + (2Z,6E)-Farnesyl diphosphate | cytosol | 2.5.1.68 | - | -
rxn16106_c0: (2Z,6E)-farnesyl-diphosphate:isopentenyl-diphosphate farnesylcistransferase (adding 7 isopentenyl units) | 7 Isopentenyldiphosphate + (2Z,6E)-Farnesyl diphosphate → 7 PPi + 9 H+ + (2Z,6Z,10Z,14Z,18Z,22Z,26Z,30Z,34E)-Decaprenyl diphosphate | cytosol | 2.5.1.86 | - | -
rxn13773_c0: Isopentenyl phosphate isomerase | Isopentenyl phosphate ⇌ DMAP | cytosol | 5.3.3.2 | - | -